Exchange in Lactiplantibacillus plantarum WCFS1
Subsystem of MD3_refined (SystemsBioinformatics/pub-data), a genome-scale metabolic model of Lactiplantibacillus plantarum WCFS1. It holds 234 reactions and 216 genes.

reaction | equation | compartment | EC | gene rule | PMID
CTP synthase  NH3 | ATP + Ammonium + UTP => ADP + CTP + 2 H+ + Phosphate | cytosol | 6.3.4.2 | lp_0481 | -
NADH peroxidase | Hydrogen peroxide + H+ + NADH => 2 H2O + NAD+ | cytosol | 1.11.1.1 | lp_3449 | - Closed in the default model.
Undecaprenol kinase (reversible) | ATP + Undecaprenol => ADP + H+ + Undecaprenyl phosphate | cytosol | - | lp_3407 | -
UDP-N-acetylglucosamine:undecaprenylphosphate N-acetylglucosamine -1-phosphate transferase | UDP-N-acetyl-D-glucosamine + Undecaprenyl phosphate => UMP + Undecaprenyl diphospho N-acetyl-glucosamine | cytosol | - | lp_0730 | -
UMP kinase | ATP + UMP => ADP + UDP | cytosol | 2.7.4.14, 2.7.4.22, 2.7.4.4 | lp_2053 | -
Gluconokinase | ATP + D Gluconate => 6-Phospho-D-gluconate + ADP + H+ | cytosol | 2.7.1.12 | lp_1250 | -
Phosphogluconate dehydrogenase | 6-Phospho-D-gluconate + NADP+ => CO2 + NADPH + D-Ribulose 5-phosphate | cytosol | 1.1.1.351, 1.1.1.44 | lp_1541 or lp_1251 | -
Ribulose 5-phosphate 3-epimerase | D-Ribulose 5-phosphate <=> D-Xylulose 5-phosphate | cytosol | 5.1.3.1 | lp_1621 | -
3,4-Dihydroxy-2-butanone-4-phosphate synthase | D-Ribulose 5-phosphate => 3,4-dihydroxy-2-butanone 4-phosphate + Formate + H+ | cytosol | 4.1.99.12 | lp_1437 | -
Riboflavin synthase | 4-(1-D-Ribitylamino)-5-aminouracil + 3,4-dihydroxy-2-butanone 4-phosphate => 6,7-Dimethyl-8-(1-D-ribityl)lumazine + 2 H2O + Phosphate | cytosol | 2.5.1.78, 2.5.1.9 | lp_1436 | -
Riboflavin synthase | 2 6,7-Dimethyl-8-(1-D-ribityl)lumazine => 4-(1-D-Ribitylamino)-5-aminouracil + Riboflavin | cytosol | 2.5.1.9 | lp_1438 | -
Riboflavin kinase | ATP + Riboflavin => ADP + FMN + H+ | cytosol | 2.7.1.26 | lp_2031 | -
FMN adenylyltransferase | ATP + FMN + H+ => FAD + Diphosphate | cytosol | 2.7.7.2 | lp_2031 | -
Prephenate dehydrogenase | NAD+ + Prephenate => 3-(4-Hydroxyphenyl)pyruvate + CO2 + NADH | cytosol | 1.3.1.12 | lp_2034 | -
Aromatic amino acid aminotransferase tyrosine | Indolepyruvate + L-Tyrosine <=> 3-(4-Hydroxyphenyl)pyruvate + L-Tryptophan | cytosol | - | lp_1280 | -
Aromatic amino acid aminotransferase tyrosine | Phenylpyruvate + L-Tyrosine <=> 3-(4-Hydroxyphenyl)pyruvate + L-Phenylalanine | cytosol | - | lp_1280 | -
Aromatic amino acid aminotransferase tyrosine | (S)-3-Methyl-2-oxopentanoate + L-Tyrosine <=> 3-(4-Hydroxyphenyl)pyruvate + L-Isoleucine | cytosol | - | lp_1280 | -
Aromatic amino acid aminotransferase tyrosine | 4-Methyl-2-oxopentanoate + L-Tyrosine <=> 3-(4-Hydroxyphenyl)pyruvate + L-Leucine | cytosol | - | lp_1280 | -
L leucine reversible transport via proton symport | H+ [extracellular space] + L-Leucine [extracellular space] <=> H+ [cytosol] + L-Leucine [cytosol] | several | - | lp_2213 | -
Aromatic amino acid aminotransferase tryptophan | 4-Methyl-2-oxopentanoate + L-Tryptophan <=> Indolepyruvate + L-Leucine | cytosol | - | lp_1280 | -
Aromatic amino acid aminotransferase tryptophan | (S)-3-Methyl-2-oxopentanoate + L-Tryptophan <=> L-Isoleucine + Indolepyruvate | cytosol | - | lp_1280 | -
Isoleucyl tRNA synthetase | ATP + L-Isoleucine + TRNA(Ile) => AMP + H+ + L-Isoleucyl-tRNA(Ile) + Diphosphate | cytosol | - | lp_2187 | -
Aromatic amino acid aminotransferase phenylalanine | (S)-3-Methyl-2-oxopentanoate + L-Phenylalanine <=> L-Isoleucine + Phenylpyruvate | cytosol | - | lp_1280 | -
L isoleucine reversible transport via proton symport | H+ [extracellular space] + L-Isoleucine [extracellular space] <=> H+ [cytosol] + L-Isoleucine [cytosol] | several | - | lp_2213 | -
Aromatic amino acid aminotransferase phenylalanine | Indolepyruvate + L-Phenylalanine <=> Phenylpyruvate + L-Tryptophan | cytosol | - | lp_1280 | -
Aromatic amino acid aminotransferase phenylalanine | 4-Methyl-2-oxopentanoate + L-Phenylalanine <=> L-Leucine + Phenylpyruvate | cytosol | - | lp_1280 | -
Phenylalanine transaminase | 2-Oxoglutarate + L-Phenylalanine <=> L-Glutamate + Phenylpyruvate | cytosol | 2.6.1.1, 2.6.1.42, 2.6.1.5, 2.6.1.57, 2.6.1.58, 2.6.1.9 | lp_1739 or lp_1280 | -
Glutamate racemase | D-Glutamate <=> L-Glutamate | cytosol | 5.1.1.3 | lp_2268 | -
Tryptophan transaminase | 2-Oxoglutarate + L-Tryptophan <=> L-Glutamate + Indolepyruvate | cytosol | 2.6.1.27 | lp_1280 | -
Acetylornithine transaminase | N2-Acetyl-L-ornithine + 2-Oxoglutarate <=> N-Acetyl-L-glutamate 5-semialdehyde + L-Glutamate | cytosol | 2.6.1.11 | lp_0531 | -
N-acetyl-g-glutamyl-phosphate reductase | N-Acetyl-L-glutamate 5-semialdehyde + NADP+ + Phosphate <=> N-Acetyl-L-glutamyl 5-phosphate + H+ + NADPH | cytosol | 1.2.1.38 | lp_0528 | -
O-Phospho-4-hydroxy-L-threonine:2-oxoglutarate aminotransferase | L-Glutamate + 2-Oxo-3-hydroxy-4-phosphobutanoate <=> 2-Oxoglutarate + O-Phospho-4-hydroxy-L-threonine | cytosol | 2.6.1.52 | lp_0204 | -
Ornithine transacetylase | N2-Acetyl-L-ornithine + L-Glutamate <=> N-Acetyl-L-glutamate + L Ornithine | cytosol | 2.3.1.35 | lp_0529 | -
Acetylglutamate kinase | N-Acetyl-L-glutamate + ATP => N-Acetyl-L-glutamyl 5-phosphate + ADP | cytosol | 2.7.2.8 | lp_0530 | -
Glutamine synthetase | ATP + L-Glutamate + Ammonium => ADP + L-Glutamine + H+ + Phosphate | cytosol | 6.3.1.2 | lp_1581 | -
CTP synthase (glutamine) | ATP + L-Glutamine + H2O + UTP => ADP + CTP + L-Glutamate + 2 H+ + Phosphate | cytosol | 6.3.4.2 | lp_0481 | -
Glutamine-fructose-6-phosphate transaminase | D-Fructose 6-phosphate + L-Glutamine => D-Glucosamine 6-phosphate + L-Glutamate | cytosol | 2.6.1.16 | lp_0822 | -
Glucosamine-6-phosphate deaminase | D-Glucosamine 6-phosphate + H2O => D-Fructose 6-phosphate + Ammonium | cytosol | 3.5.99.6 | lp_0226 | -
Mannose-6-phosphate isomerase | D-Mannose 6-phosphate <=> D-Fructose 6-phosphate | cytosol | 5.3.1.8 | lp_2384 | -
Phosphoglucosamine mutase | D-Glucosamine 1-phosphate <=> D-Glucosamine 6-phosphate | cytosol | 5.4.2.10 | lp_0820 | -
GMP synthase | ATP + L-Glutamine + H2O + Xanthosine 5'-phosphate => AMP + L-Glutamate + GMP + 2 H+ + Diphosphate | cytosol | 6.3.5.2 | lp_0914 | -
GMP reductase | GMP + 2 H+ + NADPH => IMP + NADP+ + Ammonium | cytosol | 1.7.1.7 | lp_3271 | -
IMP dehydrogenase | H2O + IMP + NAD+ => H+ + NADH + Xanthosine 5'-phosphate | cytosol | 1.1.1.205 | lp_3194 | -
IMP cyclohydrolase | H2O + IMP <=> 5-Formamido-1-(5-phospho-D-ribosyl)imidazole-4-carboxamide | cytosol | 2.1.2.3, 3.5.4.10 | lp_2720 | -
Adenylosuccinate synthase | L-Aspartate + GTP + IMP => N6-(1,2-Dicarboxyethyl)-AMP + GDP + 2 H+ + Phosphate | cytosol | 6.3.4.4 | lp_3270 | -
Adenylsuccinate lyase | N6-(1,2-Dicarboxyethyl)-AMP => AMP + Fumarate | cytosol | 4.3.2.2 | lp_3269 | -
Argininosuccinate lyase | N(omega)-(L-Arginino)succinate <=> L-Arginine + Fumarate | cytosol | 4.3.2.1 | lp_0776 | -
Succinate dehydrogenase | FAD + Succinate <=> FADH2 + Fumarate | cytosol | 1.3.5.1 | lp_1424 | -
Fumarate reductase NADH | Fumarate + H+ + NADH <=> NAD+ + Succinate | cytosol | - | lp_1113 | -
Guanylate kinase (GMP:ATP) | ATP + GMP <=> ADP + GDP | cytosol | 2.7.4.8 | lp_1612 | -
Guanylate kinase  GMPdATP | DATP + GMP <=> DADP + GDP | cytosol | 2.7.4.8 | lp_1612 | -
Deoxyadenylate kinase | ATP + DAMP <=> ADP + DADP | cytosol | 2.7.4.11, 2.7.4.13, 2.7.4.3 | lp_1058 | -
Imidazole glycerol 3 phosphate synthase | L-Glutamine + 5-[(5-phospho-1-deoxyribulos-1-ylamino)methylideneamino]-1-(5-phosphoribosyl)imidazole-4-carboxamide => 5-Amino-1-(5-Phospho-D-ribosyl)imidazole-4-carboxamide + D-erythro-1-(Imidazol-4-yl)glycerol 3-phosphate + L-Glutamate + 2 H+ | cytosol | 2.4.2.-, 4.1.3.- | lp_2557 | -
Phosphoribosylformylglycinamidine synthase | ATP + N2-Formyl-N1-(5-phospho-D-ribosyl)glycinamide + L-Glutamine + H2O => ADP + 2-(Formamido)-N1-(5-phospho-D-ribosyl)acetamidine + L-Glutamate + 2 H+ + Phosphate | cytosol | 6.3.5.3 | lp_2726 and lp_2725 and lp_2724 | -
Phosphoribosylaminoimidazole synthetase | ATP + 2-(Formamido)-N1-(5-phospho-D-ribosyl)acetamidine => ADP + 5-amino-1-(5-phospho-D-ribosyl)imidazole + H+ + Phosphate | cytosol | 6.3.3.1 | lp_2722 | -
4 amino 5 hydroxymethyl 2 methylpyrimidine synthetase | 5-amino-1-(5-phospho-D-ribosyl)imidazole + H2O => 4-Amino-5-hydroxymethyl-2-methylpyrimidine + Glycolaldehyde + 0.5 O2 + Phosphate | cytosol | - | lp_1072 or lp_2936 | -
Phosphoribosylaminoimidazole carboxylase | 5-amino-1-(5-phospho-D-ribosyl)imidazole + CO2 => 5-amino-1-(5-phospho-D-ribosyl)imidazole-4-carboxylate + H+ | cytosol | 4.1.1.21 | - | -
Phosphoribosylaminoimidazolesuccinocarboxamide synthase | 5-amino-1-(5-phospho-D-ribosyl)imidazole-4-carboxylate + L-Aspartate + ATP <=> (S)-2-[5-Amino-1-(5-phospho-D-ribosyl)imidazole-4-carboxamido]succinate + ADP + H+ + Phosphate | cytosol | 6.3.2.6 | lp_2727 | -
Adenylosuccinate lyase | (S)-2-[5-Amino-1-(5-phospho-D-ribosyl)imidazole-4-carboxamido]succinate => 5-Amino-1-(5-Phospho-D-ribosyl)imidazole-4-carboxamide + Fumarate | cytosol | 4.3.2.2 | lp_3269 | -
Glutamine phosphoribosyldiphosphate amidotransferase | L-Glutamine + H2O + 5-Phospho-alpha-D-ribose 1-diphosphate => L-Glutamate + Diphosphate + 5-Phospho-beta-D-ribosylamine | cytosol | 2.4.2.14 | lp_2723 | -
Phosphoribosylglycinamide synthase | ATP + Glycine + 5-Phospho-beta-D-ribosylamine => ADP + N1-(5-Phospho-D-ribosyl)glycinamide + H+ + Phosphate | cytosol | 6.3.4.13 | lp_2719 | -
Carbamoyl-phosphate synthase (glutamine-hydrolysing) | 2 ATP + L-Glutamine + H2O + Bicarbonate => 2 ADP + Carbamoyl phosphate + L-Glutamate + 2 H+ + Phosphate | cytosol | 6.3.5.5 | lp_2701 and lp_2700 | -
Aspartate carbamoyltransferase | L-Aspartate + Carbamoyl phosphate => N-Carbamoyl-L-aspartate + H+ + Phosphate | cytosol | 2.1.3.2 | lp_2703 | -
Dihydroorotase | (S)-Dihydroorotate + H2O <=> N-Carbamoyl-L-aspartate + H+ | cytosol | 3.5.2.3 | lp_2702 | -
Asparagine synthase (glutamine-hydrolysing) | L-Aspartate + ATP + L-Glutamine + H2O => AMP + L-Asparagine + L-Glutamate + H+ + Diphosphate | cytosol | 6.3.5.4 | lp_0980 | -
L-asparaginase | L-Asparagine + H2O => L-Aspartate + Ammonium | cytosol | 3.5.1.1, 3.5.1.38, 3.5.5.4 | lp_2738 | -
Aspartate kinase | L-Aspartate + ATP <=> 4-Phospho-L-aspartate + ADP | cytosol | 2.7.2.4 | lp_2308 | -
Aspartate-semialdehyde dehydrogenase | L-Aspartate 4-semialdehyde + NADP+ + Phosphate <=> 4-Phospho-L-aspartate + H+ + NADPH | cytosol | 1.2.1.11 | lp_2570 | -
Argininosuccinate synthase | L-Aspartate + ATP + L-Citrulline => AMP + N(omega)-(L-Arginino)succinate + H+ + Diphosphate | cytosol | 6.3.4.5 | lp_0775 | -
Aspartate racemase | D-Aspartate <=> L-Aspartate | cytosol | 5.1.1.13 | lp_1523 | -
Phenylalanyl tRNA synthetase | ATP + L-Phenylalanine + TRNA(Phe) => AMP + H+ + L-Phenylalanyl-tRNA(Phe) + Diphosphate | cytosol | - | lp_1558 and lp_1559 | -
Diacylglycerol kinase Lactis specific | 0.01 1 2 diacylglycerol lactis specific + ATP => ADP + H+ + 0.01 Phosphatidic acid Lactis specific | cytosol | - | lp_1968 | -
Uridylate kinase (dUMP) | ATP + DUMP => ADP + DUDP | cytosol | 2.7.4.13, 2.7.4.4, 2.7.4.9 | lp_2053 | -
Cyclopropane fatty acid synthase n180 | Cis Octadec 2 enoyl acyl carrier protein + S-Adenosyl-L-methionine => S-Adenosyl-L-homocysteine + Cyclopropanoyl octadecanoyl acyl carrier protein + H+ | cytosol | - | lp_1696 | -
1 Acyl glycerol 3 phosphate acyltransferase lactis specific specific | 0.03 Cis Hexadec 2 enoyl acyl carrier protein + 0.44 Cis Octadec 2 enoyl acyl carrier protein + 0.005 Cis Tetradec 2 enoyl acyl carrier protein + 0.01 1 Acyl sn glycerol 3 phosphate lactis specific + 0.13 Cyclopropanoyl octadecanoyl acyl carrier protein + 0.295 Hexadecanoyl acyl carrier protein + 0.01 Octadecanoyl acyl carrier protein + 0.09 Tetradecanoyl acyl carrier protein => Acyl carrier Protein + 0.01 Phosphatidic acid Lactis specific | cytosol | - | lp_2060 | -
Malonyl CoAacyl carrier protein S malonyltransferase | Acyl carrier Protein + Malonyl CoA => CoA + Malonyl acyl carrier protein | cytosol | - | lp_1673 | -
Tetradecanoyl acyl carrier proteinmalonyl acyl carrier protein C acyltransferase | H+ + Malonyl acyl carrier protein + Tetradecanoyl acyl carrier protein => 3 Oxohexadecanoyl acp + Acyl carrier Protein + CO2 | cytosol | - | lp_1675 | -
3R 3 Hydroxypalmitoyl acyl carrier proteinNADP oxidoreductase | 3 Oxohexadecanoyl acp + H+ + NADPH => 3R 3 Hydroxypalmitoyl acyl carrier protein + NADP+ | cytosol | - | lp_1674 | -
3R 3 Hydroxypalmitoyl acyl carrier protein hydro lyase | 3R 3 Hydroxypalmitoyl acyl carrier protein => Trans Hexadec 2 enoyl acyl carrier protein + H2O | cytosol | - | lp_1670 | -
Decanoyl acyl carrier proteinmalonyl acyl carrier protein C acyltransferase | Decanoyl acyl carrier protein + H+ + Malonyl acyl carrier protein => 3 Oxododecanoyl acyl carrier protein + Acyl carrier Protein + CO2 | cytosol | - | lp_1675 | -
3R 3 Hydroxydodecanoyl acyl carrier proteinNADP oxidoreductase | 3 Oxododecanoyl acyl carrier protein + H+ + NADPH => 3 Hydroxydodecanoyl acyl carrier protein + NADP+ | cytosol | - | lp_1674 | -
3R 3 Hydroxybutanoyl acyl carrier protein hydro lyase | 3 Hydroxydodecanoyl acyl carrier protein => Trans Dodec 2 enoyl acyl carrier protein + H2O | cytosol | - | lp_1670 | -
Octanoyl acyl carrier proteinmalonyl acyl carrier protein C acyltransferase decarboxylating | H+ + Malonyl acyl carrier protein + Octanoyl acyl carrier protein => 3 Oxodecanoyl acyl carrier protein + Acyl carrier Protein + CO2 | cytosol | - | lp_1675 | -
3R 3 Hydroxydecanoyl acyl carrier proteinNADP oxidoreductase | 3 Oxodecanoyl acyl carrier protein + H+ + NADPH => 3R 3 Hydroxydecanoyl acyl carrier protein + NADP+ | cytosol | - | lp_1674 | -
3R 3 Hydroxybutanoyl acyl carrier protein hydro lyase | 3R 3 Hydroxydecanoyl acyl carrier protein => Trans Dec 2 enoyl acyl carrier protein + H2O | cytosol | - | lp_1670 | -
Hexanoyl acyl carrier proteinmalonyl acyl carrier protein C acyltransferase | H+ + Hexanoyl acyl carrier protein + Malonyl acyl carrier protein => 3 Oxooctanoyl acyl carrier protein + Acyl carrier Protein + CO2 | cytosol | - | lp_1675 | -
3R 3 Hydroxyoctanoyl acyl carrier proteinNADP oxidoreductase | 3 Oxooctanoyl acyl carrier protein + H+ + NADPH => 3 Hydroxyoctanoyl acyl carrier protein + NADP+ | cytosol | - | lp_1674 | -
3R 3 Hydroxybutanoyl acyl carrier protein hydro lyase | 3 Hydroxyoctanoyl acyl carrier protein => Trans Oct 2 enoyl acp + H2O | cytosol | - | lp_1670 | -
Butyryl acyl carrier proteinmalonyl acyl carrier proteinC acyltransferase decarboxylating | Butyryl acyl carrier protein + H+ + Malonyl acyl carrier protein => 3 Oxohexanoyl acyl carrier protein + Acyl carrier Protein + CO2 | cytosol | - | lp_1675 | -
3R 3 Hydroxyhexanoyl acyl carrier proteinNADP oxidoreductase | 3 Oxohexanoyl acyl carrier protein + H+ + NADPH => 3 Hydroxyhexanoyl acp + NADP+ | cytosol | - | lp_1674 | -
3R 3 Hydroxybutanoyl acyl carrier protein hydro lyase | 3 Hydroxyhexanoyl acp => Trans Hex 2 enoyl acp + H2O | cytosol | - | lp_1670 | -
Hexadecanoyl acyl carrier proteinmalonyl acyl carrier protein C acyltransferase | H+ + Hexadecanoyl acyl carrier protein + Malonyl acyl carrier protein => 3 Oxooctadecanoyl acp + Acyl carrier Protein + CO2 | cytosol | - | lp_1675 | -
3R 3 Hydroxyoctadecanoyl acyl carrier proteinNADP oxidoreductase | 3 Oxooctadecanoyl acp + H+ + NADPH => 3R 3 Hydroxyoctadecanoyl acyl carrier protein + NADP+ | cytosol | - | lp_1674 | -
3R 3 Hydroxyoctadecanoyl acyl carrier protein hydro lyase | 3R 3 Hydroxyoctadecanoyl acyl carrier protein => Trans Octadec 2 enoyl acyl carrier protein + H2O | cytosol | - | lp_1670 | -
Dodecanoyl acyl carrier proteinmalonyl acyl carrier protein C acyltransferase | Dodecanoyl acyl carrier protein + H+ + Malonyl acyl carrier protein => 3 Oxotetradecanoyl acyl carrier protein + Acyl carrier Protein + CO2 | cytosol | - | lp_1675 | -
3R 3 Hydroxytetradecanoyl acyl carrier proteinNADP oxidoreductase | 3 Oxotetradecanoyl acyl carrier protein + H+ + NADPH => 3R 3 Hydroxytetradecanoyl acyl carrier protein + NADP+ | cytosol | - | lp_1674 | -
3R 3 Hydroxypalmitoyl acyl carrier protein hydro lyase | 3R 3 Hydroxytetradecanoyl acyl carrier protein => Trans Tetradec 2 enoyl acyl carrier protein + H2O | cytosol | - | lp_1670 | -
Glutamate-5-semialdehyde dehydrogenase | L-Glutamate 5-phosphate + H+ + NADPH => L-Glutamate 5-semialdehyde + NADP+ + Phosphate | cytosol | 1.2.1.41 | lp_0017 | -
Glycogen phosphorylase | Glycogen + Phosphate => D-Glucose 1-phosphate | cytosol | - | lp_0024 and lp_0025 | -
UTP-glucose-1-phosphate uridylyltransferase (irreversible) | D-Glucose 1-phosphate + H+ + UTP <=> Diphosphate + UDPglucose | cytosol | 2.7.7.64, 2.7.7.9 | lp_0757 | -
1 2 diacylglycerol 3 glucosyltransferase Lactis specific | 0.01 1 2 diacylglycerol lactis specific + 2 UDPglucose => 0.01 Diglucosyl 1 2 diacylglycerol + 2 H+ + 2 UDP | cytosol | - | lp_1276 and lp_1275 | -
Phosphoglucomutase | D-Glucose 1-phosphate <=> D-Glucose 6-phosphate | cytosol | 5.4.2.2, 5.4.2.5, 5.4.2.8 | lp_0820 | -
Glucose 6 phosphate isomerase | D-Glucose 6-phosphate <=> Beta D glucose 6 phosphate | cytosol | 5.1.3.15, 5.3.1.9 | lp_2502 | -
Glucose 6-phosphate dehydrogenase | D-Glucose 6-phosphate + NADP+ <=> 6-phospho-D-glucono-1,5-lactone + H+ + NADPH | cytosol | 1.1.1.363, 1.1.1.49 | lp_2681 | -
6-phosphogluconolactonase | 6-phospho-D-glucono-1,5-lactone + H2O => 6-Phospho-D-gluconate + H+ | cytosol | 3.1.1.31 | lp_2219 | -
Glucose-1-phosphate adenylyltransferase | ATP + D-Glucose 1-phosphate + H+ => ADPglucose + Diphosphate | cytosol | 2.7.7.27 | lp_0021 | -
Acyl carrier protein phosphodiesterase | Acyl carrier protein + H2O => Apoprotein + H+ + Pantetheine 4'-phosphate | cytosol | - | lp_0955 | -
Acyl carrier protein synthase | Apoprotein + CoA => Acyl carrier Protein + H+ + Adenosine 3',5'-bisphosphate | cytosol | - | lp_0522 | -
Homoserine kinase | ATP + L-Homoserine => ADP + H+ + O-Phospho-L-homoserine | cytosol | 2.7.1.39 | lp_0572 | -
Homoserine O-succinyltransferase | L-Homoserine + Succinyl-CoA => CoA + O-Succinyl-L-homoserine | cytosol | 2.3.1.46 | lp_2537 | -
Hydroxymethylglutaryl CoA synthase | CoA + H+ + Hydroxymethylglutaryl CoA <=> Acetoacetyl-CoA + Acetyl-CoA + H2O | cytosol | 2.3.3.10 | lp_2067 | -
Spermidine acetyltransferase | Acetyl-CoA + Spermidine => N1-Acetylspermidine + CoA + H+ | cytosol | 2.3.1.57 | lp_3252 | -
Acetyl-CoA ACP transacylase | Acyl carrier protein + Acetyl-CoA <=> Acetyl-ACP + CoA | cytosol | 2.3.1.-, 2.3.1.179, 2.3.1.180, 2.3.1.38, 2.3.1.41, 2.3.1.85, 2.3.1.86 | lp_1629 | -
Maltose O-acetyltransferase | Acetyl-CoA + Maltose => Acetyl-maltose + CoA | cytosol | 2.3.1.79 | lp_2861 | -
Homoserine O trans acetylase | Acetyl-CoA + L-Homoserine <=> O Acetyl L homoserine + CoA | cytosol | 2.3.1.31 | lp_2536 | -
Acetyl-CoA carboxylase | Acetyl-CoA + ATP + Bicarbonate => ADP + H+ + Malonyl CoA + Phosphate | cytosol | 6.4.1.2 | lp_1678 and lp_0337 and lp_1679 and lp_1676 | -
Spermidine acetyltransferase (N8) | Acetyl-CoA + Spermidine => CoA + H+ + N8-Acetylspermidine | cytosol | 2.3.1.57, 2.6.1.29 | lp_3252 | -
Deoxyadenosine kinase | ATP + Deoxyadenosine => ADP + DAMP + H+ | cytosol | 2.7.1.145, 2.7.1.74, 2.7.1.76 | lp_1011 | -
NMN permease | NMN [extracellular space] => NMN [cytosol] | several | - | lp_0559 | -
Nicotinamide-nucleotide adenylyltransferase | ATP + H+ + NMN => NAD+ + Diphosphate | cytosol | 2.7.7.1, 2.7.7.18 | lp_1530 | -
Cytidine kinase (GTP) | Cytidine + GTP => CMP + GDP + H+ | cytosol | 2.7.1.213, 2.7.1.48 | lp_1562 | -
Deoxyguanosine kinase | ATP + Deoxyguanosine => ADP + DGMP + H+ | cytosol | 2.7.1.113, 2.7.1.145, 2.7.1.74 | lp_1011 | -
Isopentenyl-diphosphate D-isomerase | Isopentenyl diphosphate <=> Dimethylallyl diphosphate | cytosol | 5.3.3.2 | lp_1732 | -
Phosphoglycerate dehydrogenase | 3-Phospho-D-glycerate + NAD+ => 3-Phosphohydroxypyruvate + H+ + NADH | cytosol | 1.1.1.95 | lp_0203 or lp_2790 | -
NAD kinase | ATP + NAD+ => ADP + H+ + NADP+ | cytosol | 2.7.1.23 | lp_2222 | -
Glutathione peridoxase | 2 Reduced glutathione + Hydrogen peroxide => Oxidized glutathione + 2 H2O | cytosol | 1.11.1.9 | lp_0220 | - Closed in the default model.
ITP:cytidine 5'-phosphotransferase | Cytidine + ITP => CMP + H+ + IDP | cytosol | 2.7.1.48 | lp_1562 | -
1-(5-phosphoribosyl)-5-[(5-phosphoribosylamino)methylideneamino)imidazole-4-carboxamide isomerase | 1-(5-Phosphoribosyl)-5-[(5-phosphoribosylamino)methylideneamino]imidazole-4-carboxamide <=> 5-[(5-phospho-1-deoxyribulos-1-ylamino)methylideneamino]-1-(5-phosphoribosyl)imidazole-4-carboxamide | cytosol | 5.3.1.16 | lp_2556 | -
4 carboxymuconolactone decarboxylase | 4-Carboxymuconolactone => 5-Oxo-4,5-dihydrofuran-2-acetate + CO2 + H+ | cytosol | 4.1.1.44 | lp_2852 | -
Maltose transport via ABC system | ATP [cytosol] + H2O [cytosol] + Maltose [extracellular space] => ADP [cytosol] + H+ [cytosol] + Maltose [cytosol] + Phosphate [cytosol] | several | 3.6.3.19 | lp_0176 and lp_0177 | -
Maltose phosphorylase | Maltose + Phosphate <=> Beta D Glucose 1 phosphate + D-Glucose | cytosol | 2.4.1.8 | lp_0181 | -
Hexokinase (D-glucose:ATP) | ATP + D-Glucose => ADP + D-Glucose 6-phosphate + H+ | cytosol | 2.7.1.1, 2.7.1.2 | lp_1573 | -
Deoxyinosine kinase | ATP + Deoxyinosine => ADP + DIMP C10H12N4O7P | cytosol | - | lp_1011 | -
D-alanine transport via proton symport | D-Alanine [extracellular space] + H+ [extracellular space] <=> D-Alanine [cytosol] + H+ [cytosol] | several | - | lp_3339 | -
Alanine racemase | L-Alanine <=> D-Alanine | cytosol | 5.1.1.1 | lp_0523 | -
D Alanine lipoteichoic acid ligase | 0.01 Lipoteichoic acid n16 Lactis specific + 6 D-Alanine + 6 ATP => 0.01 Lipoteichoic acid n16 with 038 ala substitutions + 6 ADP + 6 Phosphate | cytosol | - | lp_2018 and lp_2016 | -
D-alanine-D-alanine ligase (reversible) | 2 D-Alanine + ATP <=> ADP + D-Alanyl-D-alanine + H+ + Phosphate | cytosol | 6.3.2.4 | lp_2345 | -
ADPribose diphosphatase | ADPribose + H2O => AMP + 2 H+ + Alpha-D-Ribose 5-phosphate | cytosol | 3.6.1.13 | lp_2183 or lp_1790 | -
Phosphoribosylpyrophosphate synthetase | ATP + Alpha-D-Ribose 5-phosphate <=> AMP + H+ + 5-Phospho-alpha-D-ribose 1-diphosphate | cytosol | 2.7.6.1 | lp_0471 | -
Guanine phosphoribosyltransferase | Guanine + 5-Phospho-alpha-D-ribose 1-diphosphate => GMP + Diphosphate | cytosol | 2.4.2.22, 2.4.2.7, 2.4.2.8 | lp_0546 | -
Adenine phosphoribosyltransferase | Adenine + 5-Phospho-alpha-D-ribose 1-diphosphate => AMP + Diphosphate | cytosol | 2.4.2.7, 2.4.2.8 | lp_2086 | -
Orotate phosphoribosyltransferase | Orotidine 5'-phosphate + Diphosphate <=> Orotate + 5-Phospho-alpha-D-ribose 1-diphosphate | cytosol | 2.4.2.10 | lp_2697 | -
Dihydoorotic acid dehydrogenase  irreversible | (S)-Dihydroorotate + O2 <=> Hydrogen peroxide + Orotate | cytosol | 1.3.99.11 | lp_2699 | -
Uracil phosphoribosyltransferase | 5-Phospho-alpha-D-ribose 1-diphosphate + Uracil => Diphosphate + UMP | cytosol | 2.4.2.9 | lp_2374 | -
ATP phosphoribosyltransferase | ATP + 5-Phospho-alpha-D-ribose 1-diphosphate => Diphosphate + 1-(5-Phosphoribosyl)-ATP | cytosol | 2.4.2.17 | lp_2560 | -
Xanthine phosphoribosyltransferase | 5-Phospho-alpha-D-ribose 1-diphosphate + Xanthine => Diphosphate + Xanthosine 5'-phosphate | cytosol | 2.4.2.22, 2.4.2.8 | lp_1139 | -
NAPRTase (rev) | H+ + Nicotinate + 5-Phospho-alpha-D-ribose 1-diphosphate => Nicotinate D-ribonucleotide + Diphosphate | cytosol | 2.4.2.11 | lp_0565 | -
Nicotinate-nucleotide adenylyltransferase | ATP + H+ + Nicotinate D-ribonucleotide => Deamino-NAD+ + Diphosphate | cytosol | 2.7.7.1, 2.7.7.18 | lp_1530 | -
Hypoxanthine phosphoribosyltransferase (Hypoxanthine) | Hypoxanthine + 5-Phospho-alpha-D-ribose 1-diphosphate => IMP + Diphosphate | cytosol | 2.4.2.8 | lp_0546 | -
YUMP synthetase | Alpha-D-Ribose 5-phosphate + Uracil => H2O + Pseudouridine 5 phosphate | cytosol | - | lp_2032 or lp_1781 or lp_1888 or lp_1076 or lp_2653 or lp_2221 | -
YUMP synthetase | Alpha-D-Ribose 5-phosphate + Uracil <=> H2O + Pseudouridine 5 phosphate | cytosol | - | lp_2032 or lp_1781 or lp_1888 or lp_1076 or lp_2653 or lp_2221 | -
Hexokinase (D-fructose:ATP) | ATP + D-Fructose => ADP + D-Fructose 6-phosphate + H+ | cytosol | 2.7.1.1, 2.7.1.4 | lp_3637 | -
Malolactic enzyme | H+ + L-Malate => CO2 + L-Lactate | cytosol | - | lp_1118 | -
Glycerophosphodiester phosphodiesterase (Glycerophosphoinositol) | Sn-Glycero-3-phospho-1-inositol + H2O => Glycerol 3-phosphate + H+ + Myo-Inositol | cytosol | 3.1.4.44 | lp_2582 or lp_1578 | -
Phosphatidylglycerol synthase lactis specific | 0.01 CDPdiacylglycerol lactis specific + Glycerol 3-phosphate <=> CMP + H+ + 0.01 Phosphatidylglycerophosphate lactis specific | cytosol | - | lp_2303 | -
Glycerol-3-phosphate dehydrogenase (NADP) | Glycerol 3-phosphate + NADP+ <=> Dihydroxyacetone phosphate + H+ + NADPH | cytosol | 1.1.1.94 | lp_0756 | -
Glycerol 3 phosphate dehydrogenase  NAD | Dihydroxyacetone phosphate + H+ + NADH <=> Glycerol 3-phosphate + NAD+ | cytosol | 1.1.1.8, 1.1.1.94 | lp_0756 | -
Alkaline phosphatase | Dihydroxyacetone phosphate + H2O => Dihydroxyacetone + Phosphate | cytosol | 3.1.3.-, 3.1.3.1, 3.1.3.2 | lp_2232 | -
Glycerophosphodiester phosphodiesterase (Glycerophosphoglycerol) | Glycerophosphoglycerol + H2O => Glycerol 3-phosphate + Glycerol + H+ | cytosol | 3.1.4.46 | lp_2582 or lp_1578 | -
Glycerol kinase | ATP + Glycerol => ADP + Glycerol 3-phosphate + H+ | cytosol | 2.7.1.30 | lp_0370 | -
Alcohol dehydrogenase (glycerol) | D-Glyceraldehyde + H+ + NADH <=> Glycerol + NAD+ | cytosol | 1.1.1.21, 1.1.1.72 | lp_3054 | -
Glycerophosphodiester phosphodiesterase (Glycerophosphoserine) | Glycerophosphoserine + H2O => Glycerol 3-phosphate + H+ + L-Serine | cytosol | 3.1.4.46 | lp_2582 or lp_1578 | -
Seryl tRNA synthetase | ATP + L-Serine + TRNA(Ser) => AMP + H+ + Diphosphate + L-Seryl-tRNA(Ser) | cytosol | - | lp_1012 | -
Glycerophosphodiester phosphodiesterase (Glycerophosphoethanolamine) | Sn-Glycero-3-phosphoethanolamine + H2O => Ethanolamine + Glycerol 3-phosphate + H+ | cytosol | 3.1.4.2, 3.1.4.46 | lp_2582 or lp_1578 | -
Glycerophosphodiester phosphodiesterase (Glycerophosphocholine) | Sn-Glycero-3-phosphocholine + H2O => Choline + Glycerol 3-phosphate + H+ | cytosol | 3.1.4.2, 3.1.4.46 | lp_2582 or lp_1578 | -
Cystathionine g lyase | L-Cystathionine + H2O => 2-Oxobutanoate + L-Cysteine + Ammonium | cytosol | 4.4.1.1 | lp_0255 | -
2-aceto-2-hydroxybutanoate synthase | 2-Oxobutanoate + H+ + Pyruvate => (S)-2-Aceto-2-hydroxybutanoate + CO2 | cytosol | 2.2.1.6 | lp_1005 | -
Acetyl diaminopimelate deacetylase | N6 Acetyl LL 2 6 diaminoheptanedioate + H2O + H+ => LL-2,6-Diaminoheptanedioate + Acetate | cytosol | - | lp_2263 | -
Formylmethionine deformylase | N Formyl L methionine + H2O => Formate + L-Methionine | cytosol | 3.5.1.31 | lp_2155 | -
Methionyl tRNA synthetase | ATP + L-Methionine + TRNA(Met) => AMP + H+ + L-Methionyl-tRNA (Met) + Diphosphate | cytosol | - | lp_0454 | -
Diphosphate transport in via ABC system | ATP [cytosol] + H2O [cytosol] + Diphosphate [extracellular space] => ADP [cytosol] + H+ [cytosol] + Phosphate [cytosol] + Diphosphate [cytosol] | several | - | lp_0748 and lp_0733 and lp_0749 and lp_0747 and lp_0750 | -
3-phosphoshikimate 1-carboxyvinyltransferase | Phosphoenolpyruvate + Shikimate 5-phosphate <=> 5-O-(1-Carboxyvinyl)-3-phosphoshikimate + Phosphate | cytosol | 2.5.1.19 | lp_2035 | -
Chorismate synthase | 5-O-(1-Carboxyvinyl)-3-phosphoshikimate => Chorismate + Phosphate | cytosol | 4.2.3.5 | lp_2037 | -
Homocysteine S-methyltransferase | S-Adenosyl-L-methionine + L-Homocysteine => S-Adenosyl-L-homocysteine + H+ + L-Methionine | cytosol | 2.1.1.-, 2.1.1.10 | lp_2202 | -
Acetolactate synthase | H+ + 2 Pyruvate => (S)-2-Acetolactate + CO2 | cytosol | 2.2.1.6 | lp_1005 | -
Acetolactate decarboxylase | (S)-2-Acetolactate + H+ => R Acetoin + CO2 | cytosol | 4.1.1.5 | lp_2030 | -
Trehalose-6-phosphate hydrolase | H2O + Alpha,alpha'-Trehalose 6-phosphate => D-Glucose 6-phosphate + D-Glucose | cytosol | 3.2.1.122, 3.2.1.93 | lp_3641 | -
GTP diphosphokinase | ATP + GTP => AMP + Guanosine 3'-diphosphate 5'-triphosphate + H+ | cytosol | 2.7.6.5 | lp_1987 or lp_2223 | -
ATP synthase three protons for one ATP | ADP [cytosol] + 3 H+ [extracellular space] + Phosphate [cytosol] <=> ATP [cytosol] + H2O [cytosol] + 2 H+ [cytosol] | several | - | lp_2364 and lp_2366 and lp_2363 and lp_2368 and lp_2365 | -
ATP:cytidine 5'-phosphotransferase | ATP + Cytidine => ADP + CMP + H+ | cytosol | 2.7.1.213, 2.7.1.48 | lp_1562 | -
L valine reversible transport via proton symport | H+ [extracellular space] + L-Valine [extracellular space] <=> H+ [cytosol] + L-Valine [cytosol] | several | - | lp_2213 | -
Pyrroline-5-carboxylate reductase | 1-Pyrroline-5-carboxylate + 2 H+ + NADPH => NADP+ + L-Proline | cytosol | 1.5.1.2 | lp_0561 | -
Prolyl tRNA synthetase | ATP + L-Proline + TRNA(Pro) => AMP + H+ + Diphosphate + L-Prolyl-tRNA(Pro) | cytosol | - | lp_2048 | -
NADH oxidase | H+ + NADH + O2 => Hydrogen peroxide + NAD+ | cytosol | 1.6.3.1, 1.6.3.3 | lp_3449 or lp_1925 | -
Diaminopimelate decarboxylase | Meso-2,6-Diaminoheptanedioate + H+ => CO2 + L-Lysine | cytosol | 4.1.1.20 | lp_1713 | -
Lysyl tRNA synthetase | ATP + L-Lysine + TRNA(Lys) => AMP + H+ + L-Lysine-tRNA (Lys) + Diphosphate | cytosol | - | lp_0550 | -
L-methionine transport via ABC system | ATP [cytosol] + H2O [cytosol] + L-Methionine [extracellular space] => ADP [cytosol] + H+ [cytosol] + L-Methionine [cytosol] + Phosphate [cytosol] | several | - | lp_2351 and lp_2352 and lp_2350 | -
Peptidoglycan glycosyltransferase | Undecaprenyl-diphospho-N-acetylmuramoyl-(N-acetylglucosamine)-L-alanyl-D-glutamyl-L-lysyl-D-alanyl-D-alanine => Peptidoglycan + Undecaprenyl diphosphate | cytosol | - | (lp_1568 and lp_1413 and lp_1751) or (lp_1413 and lp_2200 and lp_1751) | -
Inorganic diphosphatase | H2O + Diphosphate => H+ + 2 Phosphate | cytosol | 3.6.1.1 | lp_1837 | -
Alcohol dehydrogenase (ethanol) | Ethanol + NAD+ <=> Acetaldehyde + H+ + NADH | cytosol | 1.1.1.1, 1.1.1.71 | lp_2873 | -
L-arginine transport via ABC system | L-Arginine [extracellular space] + ATP [cytosol] + H2O [cytosol] => ADP [cytosol] + L-Arginine [cytosol] + H+ [cytosol] + Phosphate [cytosol] | several | 3.6.3.21 | lp_2110 | -
Dephospho-CoA kinase | ATP + Dephospho-CoA => ADP + CoA + H+ | cytosol | 2.7.1.24 | lp_1510 | -
L alanine reversible transport via proton symport | L-Alanine [extracellular space] + H+ [extracellular space] <=> L-Alanine [cytosol] + H+ [cytosol] | several | - | lp_3339 | -
Alanyl tRNA synthetase | L-Alanine + ATP + TRNA(Ala) => L-Alanyl-tRNA(Ala) + AMP + H+ + Diphosphate | cytosol | - | lp_2277 | -
UDP-N-acetylmuramoyl-L-alanine synthetase | L-Alanine + ATP + UDP-N-acetylmuramate => ADP + H+ + Phosphate + UDP-N-acetylmuramoyl-L-alanine | cytosol | 6.3.2.8 | lp_1462 | -
UDP-N-acetylmuramoyl-L-alanyl-D-glutamate synthetase | ATP + D-Glutamate + UDP-N-acetylmuramoyl-L-alanine => ADP + H+ + Phosphate + UDP-N-acetylmuramoyl-L-alanyl-D-glutamate | cytosol | 6.3.2.9 | lp_2197 | -
Phosphomethylpyrimidine kinase | 4-Amino-2-methyl-5-phosphomethylpyrimidine + ATP => 2-Methyl-4-amino-5-hydroxymethylpyrimidine diphosphate + ADP | cytosol | 2.7.4.7 | lp_0114 | -
Thiamine-phosphate diphosphorylase | 2-Methyl-4-amino-5-hydroxymethylpyrimidine diphosphate + 4-Methyl-5-(2-phosphoethyl)-thiazole + H+ => Diphosphate + Thiamin monophosphate | cytosol | 2.5.1.3 | lp_0115 | -
Glutaminyl tRNA synthetase | ATP + Glutamine tRNA charged with glutamate + Ammonium => AMP + L-Glutaminyl-tRNA(Gln) + H+ + Diphosphate | cytosol | - | lp_1149 and lp_1147 and lp_1148 | -
Uridine kinase (ITP:Uridine) | ITP + Uridine => H+ + IDP + UMP | cytosol | 2.7.1.48 | lp_1562 | -
Uridine kinase (GTP:Uridine) | GTP + Uridine => GDP + H+ + UMP | cytosol | 2.7.1.48 | lp_1562 | -
Uridine kinase  ATPUridine | ATP + Uridine => ADP + H+ + UMP | cytosol | 2.7.1.213, 2.7.1.48 | lp_1562 | -
Orotidine-5'-phosphate decarboxylase | H+ + Orotidine 5'-phosphate => CO2 + UMP | cytosol | 4.1.1.23 | lp_2698 | -
3 hydroxyisobutyrate dehydrogenase | 3-Hydroxy-2-methylpropanoate + NAD+ => 2-Methyl-3-oxopropanoate + H+ + NADH | cytosol | - | lp_2548 | -
Myo-inositol 1-phosphatase | H2O + 1D-myo-Inositol 1-phosphate => Myo-Inositol + Phosphate | cytosol | 3.1.3.25 | lp_2147 | -
Deoxyribokinase | ATP + Deoxyribose => 2-Deoxy-D-ribose 5-phosphate + ADP + H+ | cytosol | 2.7.1.15 | lp_0500 | -
Adenylate kinase | AMP + ATP <=> 2 ADP | cytosol | 2.7.4.3 | lp_1058 | -
Adenylate kinase (Inorganic triphosphate) | AMP + Inorganic triphosphate <=> ADP + Diphosphate | cytosol | 2.7.4.3 | lp_1058 | -
6-phospho-beta-glucosidase | 6-Phospho-beta-D-glucosyl-(1,4)-D-glucose + H2O => D-Glucose 6-phosphate + D-Glucose | cytosol | - | lp_2777 or lp_3011 | -
Galactokinase | Alpha D galactose + ATP => ADP + Alpha-D-Galactose 1-phosphate + H+ | cytosol | - | lp_3482 | -
Galactose 1 phosphate uridylyltransferase | Alpha-D-Galactose 1-phosphate + H+ + UTP <=> Diphosphate + UDPgalactose | cytosol | 2.7.7.10, 2.7.7.64 | lp_3480 | -
Thymidine kinase GTPThymidine | GTP + Thymidine => DTMP + GDP + H+ | cytosol | - | lp_2379 | -
DTMP kinase | ATP + DTMP <=> ADP + DTDP | cytosol | 2.7.4.12, 2.7.4.13, 2.7.4.9 | lp_0703 | -
Phosphofructokinase | ATP + D-Tagatose 6-phosphate => ADP + H+ + D-Tagatose 1,6-biphosphate | cytosol | 2.7.1.11, 2.7.1.144, 2.7.1.56 | lp_2096 | -
Undecaprenyl diphosphate synthase | Farnesyl diphosphate + 8 Isopentenyl diphosphate => 8 Diphosphate + Undecaprenyl diphosphate | cytosol | 2.5.1.-, 2.5.1.31 | lp_1066 | -
Dihydoorotic acid dehydrogenase NAD | (S)-Dihydroorotate + NAD+ => H+ + NADH + Orotate | cytosol | - | lp_2699 | - Closed in the default model.
Histidinol dehydrogenase | H2O + L-Histidinol + 2 NAD+ => 3 H+ + L-Histidine + 2 NADH | cytosol | 1.1.1.23 | lp_2559 | -
Histidyl tRNA synthetase | ATP + L-Histidine + TRNA(His) => AMP + H+ + L-Histidyl-tRNA(His) + Diphosphate | cytosol | - | lp_1981 or lp_2561 | -
Deoxycytidine kinase | ATP + Deoxycytidine <=> ADP + DCMP + H+ | cytosol | 2.7.1.145, 2.7.1.213, 2.7.1.74 | lp_1562 | -
Thioredoxin reductase (NADPH) | H+ + NADPH + Oxidized thioredoxin => NADP+ + Reduced thioredoxin | cytosol | 1.6.4.5, 1.8.1.9 | lp_0761 or lp_2585 | -
Homoserine dehydrogenase (NADPH) | L-Homoserine + NADP+ <=> L-Aspartate 4-semialdehyde + H+ + NADPH | cytosol | 1.1.1.3 | lp_0571 | -
Dihydrodipicolinate synthase | L-Aspartate 4-semialdehyde + Pyruvate => 2,3-Dihydrodipicolinate + 2 H2O + H+ | cytosol | - | lp_2123 | -
Dihydrodipicolinate reductase (NADPH) | 2,3-Dihydrodipicolinate + H+ + NADPH => NADP+ + 2,3,4,5-Tetrahydrodipicolinate | cytosol | 1.3.1.26 | lp_1874 | -
UDP-N-acetylglucosamine 1-carboxyvinyltransferase | Phosphoenolpyruvate + UDP-N-acetyl-D-glucosamine => Phosphate + UDP-N-acetyl-3-O-(1-carboxyvinyl)-D-glucosamine | cytosol | 2.5.1.7 | lp_0510 or lp_2361 | -
UDP-N-acetylenolpyruvoylglucosamine reductase | H+ + NADPH + UDP-N-acetyl-3-O-(1-carboxyvinyl)-D-glucosamine => NADP+ + UDP-N-acetylmuramate | cytosol | 1.3.1.98 | lp_0814 | -
GTP cyclohydrolase II | GTP + 3 H2O => 2 5 Diamino 6 hydroxy 4 5 phosphoribosylamino pyrimidine + Formate + 2 H+ + Diphosphate | cytosol | - | lp_1437 | -
3R 3 Hydroxybutanoyl acyl carrier proteinNADP oxidoreductase | Acetoacetyl acyl carrier protein + H+ + NADPH => 3R 3 Hydroxybutanoyl acyl carrier protein + NADP+ | cytosol | - | lp_1674 | -
3R 3 Hydroxybutanoyl acyl carrier protein hydro lyase | 3R 3 Hydroxybutanoyl acyl carrier protein => But 2 enoyl acyl carrier protein + H2O | cytosol | - | lp_1670 | -
NADH oxidase H2O forming | 2 H+ + 2 NADH + O2 => 2 H2O + 2 NAD+ | cytosol | - | lp_3449 or lp_1925 | - Closed in the default model.
N-acetylglucosamine-6-phosphate deacetylase | N-Acetyl-D-glucosamine 6-phosphate + H2O => Acetate + D-Glucosamine 6-phosphate | cytosol | 3.5.1.25 | lp_0562 | -
Salicin 6 phosphate glucohydrolase | H2O + Salicin 6-phosphate => 2 Hydroxymethyl phenol + D-Glucose 6-phosphate | cytosol | 3.2.1.86 | lp_2777 | -
Glycyl tRNA synthetase | ATP + Glycine + TRNA(Gly) => AMP + Glycyl-tRNA(Gly) + H+ + Diphosphate | cytosol | - | lp_1965 and lp_1964 | -
NADH dehydrogenase  Menaquinone 7  no proton | H+ + Menaquinone 7 + NADH => Menaquinol 7 + NAD+ | cytosol | - | lp_1069 | - Closed in the default model.
Menaquinol oxidase  71 protons | 2 H+ [cytosol] + Menaquinol 7 [cytosol] + 0.5 O2 [cytosol] => H2O [cytosol] + 2 H+ [extracellular space] + Menaquinone 7 [cytosol] | several | - | lp_1126 and lp_1129 and lp_1125 and lp_1128 | - Closed in the default model.

Genes: lp_0481, lp_0471, lp_2738, lp_3449, lp_1674, lp_3407, lp_2722, lp_2031, lp_1530, lp_1250, lp_2719, lp_2032, lp_1781, lp_1888, lp_1076, lp_2653, lp_2221, lp_2187, lp_0730, lp_2034, lp_0546, lp_0523, lp_1968, lp_3252, lp_2053, lp_2048, lp_2086, lp_1005, lp_1696, lp_2703, lp_0017, lp_0370, lp_1670, lp_0522, lp_3269, lp_0454, lp_0024, lp_0025, lp_0955, lp_1012, lp_0757, lp_2727, lp_1874, lp_0822, lp_0572, lp_2537, lp_2067, lp_0226, lp_1011, lp_2570, lp_2268, lp_1541, lp_1251, lp_0559, lp_1562, lp_1732, lp_3271, lp_0203, lp_2790, lp_1280, lp_2222, lp_2308, lp_0220, lp_2219, lp_2060, lp_0914, lp_1629, lp_0528, lp_0820, lp_0550, lp_2556, lp_2852, lp_2384, lp_0115, lp_2557, lp_0176, lp_0177, lp_3339, lp_2183, lp_1790, lp_2303, lp_3194, lp_2720, lp_0021, lp_2702, lp_2277, lp_1573, lp_3637, lp_1462, lp_1675, lp_1118, lp_0756, lp_2726, lp_2725, lp_2724, lp_2197, lp_1673, lp_1069, lp_2582, lp_1578, lp_0255, lp_0776, lp_2697, lp_2263, lp_2155, lp_2374, lp_2037, lp_0530, lp_2560, lp_1438, lp_1436, lp_0748, lp_0733, lp_0749, lp_0747, lp_0750, lp_2035, lp_2502, lp_3270, lp_0703, lp_0531, lp_2213, lp_2202, lp_2018, lp_2016, lp_1981, lp_2561, lp_3641, lp_1987, lp_2223, lp_2364, lp_2366, lp_2363, lp_2368, lp_2365, lp_2723, lp_0561, lp_3480, lp_1925, lp_1424, lp_1612, lp_1713, lp_2351, lp_2352, lp_2350, lp_1072, lp_2936, lp_0204, lp_1568, lp_1413, lp_1751, lp_2200, lp_1837, lp_2873, lp_0529, lp_2861, lp_0814, lp_2110, lp_1139, lp_1510, lp_0565, lp_0114, lp_1581, lp_2232, lp_2536, lp_1149, lp_1147, lp_1148, lp_2698, lp_1678, lp_0337, lp_1679, lp_1676, lp_2548, lp_1276, lp_1275, lp_2147, lp_2701, lp_2700, lp_0500, lp_1058, lp_1558, lp_1559, lp_2777, lp_3011, lp_1621, lp_2699, lp_2123, lp_0980, lp_3054, lp_3482, lp_2379, lp_2096, lp_1066, lp_2681, lp_1126, lp_1129, lp_1125, lp_1128, lp_2559, lp_0761, lp_2585, lp_0571, lp_1437, lp_1113, lp_0510, lp_2361, lp_0181, lp_2345, lp_0775, lp_1739, lp_0562, lp_1965, lp_1964, lp_1523, lp_2030